One subsystem of BV (cumbof/muODE), a genome-scale metabolic model of an organism or community that the file does not name: 3 reactions and 1 gene.

reaction | equation | compartment | EC | gene rule | PMID
N-Acetylneuraminate pyruvate-lyase (N-acetyl-D-mannosamine-forming) | Neu5Ac <-> Pyruvate + N-Acetyl-D-mannosamine | cytosol | 4.1.3.3 | CP000139_1_4144 | -
N-Acetylneuraminate pyruvate-lyase (N-acetyl-D-mannosamine-forming) | 5-acetamido-3,5-dideoxy-D-glycero-alpha-D-galacto-non-2-ulopyranosonate <-> Pyruvate + N-Acetyl-D-mannosamine | cytosol | 4.1.3.3 | CP000139_1_4144 | -
N-Acetylneuraminate pyruvate-lyase (N-acetyl-D-mannosamine-forming) | 5-acetamido-3,5-dideoxy-D-glycero-beta-D-galacto-non-2-ulopyranosonate <-> Pyruvate + N-Acetyl-D-mannosamine | cytosol | 4.1.3.3 | CP000139_1_4144 | -

Subsystem: N-acetylneuraminate and N-acetylmannosamine degradation I